filtered-Reactions.tbl (DriesClose/Validation-PaRMMoSaHN): pyruvate fermentation to isobutanol (engineered)
Organism: an organism or community that the file does not name
35 reactions and 13 genes.

- NAD + Ethanol <-> H+ + NADH + Acetaldehyde in the cytosol. Ethanol:NAD+ oxidoreductase (EC 1.1.1.1), encoded by NOEMGP_11310 or NOEMGP_12045.
- NAD + Glycerol <-> H+ + NADH + D-Glyceraldehyde in the cytosol. Glycerol:NAD+ oxidoreductase (EC 1.1.1.1), encoded by NOEMGP_11310 or NOEMGP_12045.
- NAD + Retinol <-> H+ + NADH + Retinal in the cytosol. Retinol:NAD+ oxidoreductase (EC 1.1.1.1), encoded by NOEMGP_11310 or NOEMGP_12045.
- H+ + NADH + Propanal <-> NAD + Optal in the cytosol. Propane-1,3-diol:NAD+ 1-oxidoreductase (EC 1.1.1.1), encoded by NOEMGP_07960 or NOEMGP_11310 or NOEMGP_12045 or NOEMGP_14250.
- NAD + 2-phenylethanol <-> H+ + NADH + alpha-Tolualdehyde in the cytosol. Phenylethylalcohol:NAD+ oxidoreductase (EC 1.1.1.1), encoded by NOEMGP_11310 or NOEMGP_12045.
- NAD + Tyrosol <-> H+ + NADH + 4-Hydroxyphenylacetaldehyde in the cytosol. 4-Hydroxyphenylethanol:NAD+ oxidoreductase (EC 1.1.1.1), encoded by NOEMGP_11310 or NOEMGP_12045.
- NAD + 5beta-Cholestane-3alpha,7alpha,26-triol <-> H+ + NADH + 3alpha,7alpha-Dihydroxy-5beta-cholestan-26-al in the cytosol. rxn03282 (EC 1.1.1.1), encoded by NOEMGP_11310 or NOEMGP_12045.
- NAD + 3,4-Dihydroxyphenylethyleneglycol <-> H+ + NADH + 3,4-Dihydroxymandelaldehyde in the cytosol. 3,4-Dihydroxyphenylethyleneglycol:NAD+ oxidoreductase (EC 1.1.1.1), encoded by NOEMGP_11310 or NOEMGP_12045.
- NAD + Isoamyl alcohol <-> H+ + NADH + 3-Methylbutanal in the cytosol. 3-Methylbutanol:NAD(P) oxidoreductase (EC 1.1.1.1), encoded by NOEMGP_11310 or NOEMGP_12045.
- NAD + 1-Naphthalenemethanol <-> H+ + NADH + 1-Naphthaldehyde in the cytosol. 1-hydroxymethylnaphthalene:NAD+ oxidoreductase (EC 1.1.1.1), encoded by NOEMGP_11310 or NOEMGP_12045.
- NAD + (2-Naphthyl)methanol <-> H+ + NADH + 2-Naphthaldehyde in the cytosol. (2-naphthyl)methanol:NAD+ oxidoreductase (EC 1.1.1.1), encoded by NOEMGP_11310 or NOEMGP_12045.
- H+ + NADH + Chloral hydrate -> H2O + NAD + Trichloroethanol in the cytosol. Trichloroethanol:NAD+ oxidoreductase (EC 1.1.1.1), encoded by NOEMGP_11310 or NOEMGP_12045.
- H+ + NADH + Aldophosphamide <-> NAD + Alcophosphamide in the cytosol. alcophosphamide:NAD+ oxidoreductase (EC 1.1.1.1), encoded by NOEMGP_11310 or NOEMGP_12045.
- NAD + 2-Phenyl-1,3-propanediol monocarbamate <-> H+ + NADH + 3-Carbamoyl-2-phenylpropionaldehyde in the cytosol. 2-phenyl-1,3-propanediol monocarbamate:NAD+ oxidoreductase (EC 1.1.1.1), encoded by NOEMGP_11310 or NOEMGP_12045.
- NAD + 4-Hydroxy-5-phenyltetrahydro-1,3-oxazin-2-one <-> H+ + NADH + 5-Phenyl-1,3-oxazinane-2,4-dione in the cytosol. 4-hydroxy-5-phenyltetrahydro-1,3-oxazin-2-one:NAD+ oxidoreductase (EC 1.1.1.1), encoded by NOEMGP_11310 or NOEMGP_12045.
- NAD + trans-3-Chloro-2-propene-1-ol <-> H+ + NADH + 3-Chloroallyl aldehyde in the cytosol. trans-3-Chloro-2-propene-1-ol:NAD+ oxidoreductase (EC 1.1.1.1), encoded by NOEMGP_11310 or NOEMGP_12045.
- NAD + cis-3-Chloro-2-propene-1-ol <-> H+ + NADH + cis-3-Chloroallyl aldehyde in the cytosol. cis-3-Chloro-2-propene-1-ol:NAD+ oxidoreductase (EC 1.1.1.1), encoded by NOEMGP_11310 or NOEMGP_12045.
- NADP + (2R)-2,3-dihydroxy-3-methylbutanoate <-> H+ + NADPH + (2S)-2-hydroxy-2-methyl-3-oxobutanoate in the cytosol. (R)-2,3-Dihydroxy-3-methylbutanoate:NADP+ oxidoreductase (isomerizing) (EC 1.1.1.86, 1.1.1.89), encoded by NOEMGP_05720.
- TPP + (2S)-2-hydroxy-2-methyl-3-oxobutanoate <-> Pyruvate + 2-Hydroxyethyl-ThPP in the cytosol. (S)-2-Acetolactate pyruvate-lyase (carboxylating) (EC 2.2.1.6, 4.1.3.18), encoded by NOEMGP_08395 or NOEMGP_08555 or NOEMGP_13020 or NOEMGP_13055 or NOEMGP_20030 or NOEMGP_21700.
- 2 Pyruvate + H+ -> CO2 + ALCTT in the cytosol. pyruvate:pyruvate acetaldehydetransferase (decarboxylating) (EC 2.2.1.6, 4.1.3.18), encoded by NOEMGP_08395 or NOEMGP_08555 or NOEMGP_13020 or NOEMGP_13055 or NOEMGP_20030 or NOEMGP_21700.
- ALCTT + TPP <-> Pyruvate + 2-Hydroxyethyl-ThPP in the cytosol. 2-Acetolactate pyruvate-lyase (carboxylating) (EC 2.2.1.6, 4.1.3.18), encoded by NOEMGP_08395 or NOEMGP_08555 or NOEMGP_13020 or NOEMGP_13055 or NOEMGP_20030 or NOEMGP_21700.
- Pyruvate + H+ + TPP -> CO2 + 2-Hydroxyethyl-ThPP in the cytosol. pyruvate:thiamin diphosphate acetaldehydetransferase (decarboxylating) (EC 2.2.1.6, 4.1.3.18), encoded by NOEMGP_08395 or NOEMGP_08555 or NOEMGP_13020 or NOEMGP_13055 or NOEMGP_20030 or NOEMGP_21700.
- 2-Hydroxyethyl-ThPP + 2-Oxobutyrate <-> TPP + 2-Aceto-2-hydroxybutanoate in the cytosol. (S)-2-Aceto-2-hydroxybutanoate pyruvate-lyase (carboxylating) (EC 2.2.1.6, 4.1.3.18), encoded by NOEMGP_08395 or NOEMGP_08555 or NOEMGP_13020 or NOEMGP_13055 or NOEMGP_20030 or NOEMGP_21700.
- 2-Aceto-2-hydroxybutanoate <-> (R)-3-Hydroxy-3-methyl-2-oxopentanoate in the cytosol. (S)-2-Aceto-2-hydroxybutanoate:NADP+ oxidoreductase (isomerizing) (EC 1.1.1.86, 1.1.1.89), encoded by NOEMGP_05720.
- NADP + 2,3-Dihydroxy-3-methylvalerate <-> H+ + NADPH + (R)-3-Hydroxy-3-methyl-2-oxopentanoate in the cytosol. (R)-2,3-Dihydroxy-3-methylpentanoate:NADP+ oxidoreductase (isomerizing) (EC 1.1.1.86, 1.1.1.89), encoded by NOEMGP_05720.
- H+ + NADPH + 2-Aceto-2-hydroxybutanoate <-> NADP + 2,3-Dihydroxy-3-methylvalerate in the cytosol. ketol-acid reductoisomerase (2-Acetolactate) (EC 1.1.1.86, 1.1.1.89), encoded by NOEMGP_05720.
- 2,3-Dihydroxy-3-methylvalerate -> H2O + 3MOP in the cytosol. (R)-2,3-Dihydroxy-3-methylpentanoate hydro-lyase (EC 4.2.1.9), encoded by NOEMGP_08400 or NOEMGP_12845.
- 2,3-Dihydroxy-3-methylvalerate -> H2O + (R)-2-Oxo-3-methylpentanoate in the cytosol. dihydroxy-acid dehydratase (2,3-dihydroxy-3-methylpentanoate) (EC 4.2.1.9), encoded by NOEMGP_08400 or NOEMGP_12845.
- Pyruvate + H+ + 2-Oxobutyrate -> CO2 + 2-Aceto-2-hydroxybutanoate in the cytosol. pyruvate:2-oxobutanoate acetaldehydetransferase (decarboxylating) (EC 2.2.1.6, 4.1.3.18), encoded by NOEMGP_08395 or NOEMGP_08555 or NOEMGP_13020 or NOEMGP_13055 or NOEMGP_20030 or NOEMGP_21700.
- 2 Pyruvate + H+ -> CO2 + (2S)-2-hydroxy-2-methyl-3-oxobutanoate in the cytosol. pyruvate:pyruvate acetaldehydetransferase (decarboxylating) (EC 2.2.1.6, 4.1.3.18), encoded by NOEMGP_08395 or NOEMGP_08555 or NOEMGP_13020 or NOEMGP_13055 or NOEMGP_20030 or NOEMGP_21700.
- (2S)-2-hydroxy-2-methyl-3-oxobutanoate <-> 2-Oxo-3-hydroxyisovalerate in the cytosol. (S)-2-Acetolactate methylmutase (EC 1.1.1.86, 1.1.1.89), encoded by NOEMGP_05720.
- NADP + 2,3-Dihydroxy-isovalerate <-> H+ + NADPH + 2-Oxo-3-hydroxyisovalerate in the cytosol. (R)-2,3-Dihydroxy-3-methylbutanoate:NADP+ oxidoreductase (isomerizing) (EC 1.1.1.86, 1.1.1.89), encoded by NOEMGP_05720.
- ALCTT + H+ + NADPH -> NADP + 2,3-Dihydroxy-isovalerate in the cytosol. 2,3-Dihydroxy-3-methylbutanoate:NADP+ oxidoreductase (isomerizing) (EC 1.1.1.86, 1.1.1.89), encoded by NOEMGP_05720.
- 2,3-Dihydroxy-isovalerate -> H2O + 3-Methyl-2-oxobutanoate in the cytosol. 2,3-Dihydroxy-3-methylbutanoate hydro-lyase (EC 4.2.1.9), encoded by NOEMGP_08400 or NOEMGP_12845.
- (2R)-2,3-dihydroxy-3-methylbutanoate -> H2O + 3-Methyl-2-oxobutanoate in the cytosol. (R)-2,3-Dihydroxy-3-methylbutanoate hydro-lyase (EC 4.2.1.9), encoded by NOEMGP_08400 or NOEMGP_12845.